# De Novo Triacylglycerol Biosynthesis TG(18:1(9Z)/20:4(5Z,8Z,11Z,14Z)/22:5(4Z,7Z,10Z,13Z,16Z)) (SMP0075309, PW076325)

Organism: Bos taurus
Category: Metabolic

## Description
A triglyceride (TG, triacylglycerol, TAG, or triacylglyceride) is an ester derived from glycerol and three fatty acids. Triglycerides are the main constituents of body fat in humans and other animals, as well as vegetable fat. They are also present in the blood to enable the bidirectional transference of adipose fat and blood glucose from the liver, and are a major component of human skin oils (Wikipedia). De novo biosynthesis of triglycerides is also known as the phosphatidic acid pathway, and it is mainly associated with the liver and adipose tissue. All membrane-localized enzymes are coloured dark green in the image. First, dihydroxyacetone phosphate (or glycerone phosphate) from glycolysis is used by the cytosolic enzyme glycerol-3-phosphate dehydrogenase [NAD(+)] to synthesize sn-glycerol 3-phosphate. Second, the mitochondrial outer membrane enzyme glycerol-3-phosphate acyltransferase esterifies an acyl-group to the sn-1 position of sn-glycerol 3-phosphate to form 1-acyl-sn-glycerol 3-phosphate (lysophosphatidic acid or LPA). The next three steps are localized to the endoplasmic reticulum membrane. The enzyme 1-acyl-sn-glycerol-3-phosphate acyltransferase converts LPA into phosphatidic acid (1,2-diacyl-sn-glycerol 3-phosphate) by esterifying an acyl-group to the sn-2 position of the glycerol backbone. Next, magnesium-dependent phosphatidate phosphatase catalyzes the conversion of phosphatidic acid into diacylglycerol. Last, the enzyme diacylglycerol O-acyltransferase synthesizes triacylglycerol from diacylglycerol and a fatty acyl-CoA.

## Proteins
Glycerol-3-phosphate dehydrogenase [NAD(+)], cytoplasmic (GPD1, Q5EA88); Dihydroxyacetone phosphate acyltransferase (GNPAT, A4IF87); Lipin 1 (LPIN1, E1BPE8); Diacylglycerol O-acyltransferase 1 (DGAT1, Q8MK44); 1-acyl-sn-glycerol-3-phosphate acyltransferase alpha (AGPAT1, Q95JH2)

## Metabolites
Arachidonyl-CoA; Coenzyme A; DG(18:1(9Z)/20:4(5Z,8Z,11Z,14Z)/0:0); Dihydroxyacetone phosphate; Glycerol 3-phosphate; Hydrogen Ion; LPA(18:1(9Z)/0:0); NAD; NADH; Oleoyl-CoA; Osbondoyl-CoA; PA(18:1(9Z)/20:4(5Z,8Z,11Z,14Z)); Phosphate; TG(18:1(9Z)/20:4(5Z,8Z,11Z,14Z)/22:5(4Z,7Z,10Z,13Z,16Z)); Water

## Reactions
1. NADH + Dihydroxyacetone phosphate + Hydrogen Ion => NAD + Glycerol 3-phosphate; catalysed by Glycerol-3-phosphate dehydrogenase [NAD(+)], cytoplasmic (GPD1)
2. Oleoyl-CoA + Glycerol 3-phosphate => Coenzyme A + LPA(18:1(9Z)/0:0); catalysed by Dihydroxyacetone phosphate acyltransferase (GNPAT)
3. Transport: LPA(18:1(9Z)/0:0) [Mitochondrial Outer Membrane] => LPA(18:1(9Z)/0:0) [Endoplasmic Reticulum Membrane]
4. LPA(18:1(9Z)/0:0) + Arachidonyl-CoA => Coenzyme A + PA(18:1(9Z)/20:4(5Z,8Z,11Z,14Z)); catalysed by 1-acyl-sn-glycerol-3-phosphate acyltransferase alpha (AGPAT1)
5. PA(18:1(9Z)/20:4(5Z,8Z,11Z,14Z)) + Water => DG(18:1(9Z)/20:4(5Z,8Z,11Z,14Z)/0:0) + Phosphate; catalysed by Lipin 1 (LPIN1)
6. DG(18:1(9Z)/20:4(5Z,8Z,11Z,14Z)/0:0) + Osbondoyl-CoA => Coenzyme A + TG(18:1(9Z)/20:4(5Z,8Z,11Z,14Z)/22:5(4Z,7Z,10Z,13Z,16Z)); catalysed by Diacylglycerol O-acyltransferase 1 (DGAT1)

## Linked pathways
Glycolysis via Dihydroxyacetone phosphate